One subsystem of AGORA2 Bacteroides fragilis 3 1 12, a genome-scale metabolic model of Bacteroides fragilis 3 1 12, version 2.01: 4 reactions and 3 genes.

1. Glycolaldehyde Dehydrogenase, EC 1.2.1.21
   glycolaldehyde + H2O + NAD+ -> glycolate + 2 H+ + NADH  (cytosol)
   Rhea 20004; KEGG R01333; MetaNetX MNXR100060

2. Glycolate dehydrogenase (NAD), EC 1.1.1.26
   glycolate + NAD+ <-> glyoxylate + H+ + NADH  (cytosol)

3. lacaldehyde reductase (S-propane-1,2-diol forming), EC 1.1.1.77
   H+ + (S)-lactaldehyde + NADH <-> (S)-propane-1,2-diol + NAD+  (cytosol)
   Genes: 457424.5.peg.2682
   Rhea 15936; KEGG R02258; MetaNetX MNXR95714

4. Phosphoglycolate Phosphatase, EC 3.1.3.18
   2-phosphonatoglycolate(3-) + H2O -> glycolate + phosphate  (cytosol)
   Genes: 457424.5.peg.1782 or 457424.5.peg.1908
   MetaNetX MNXR4193

Subsystem: Glyoxylate and dicarboxylate metabolism